LR_RA_Cellulose (itsamit/BovineGut): Naphthalene degradation
Organism: an organism or community that the file does not name
14 reactions and 8 genes.
The model file names no subsystems; reactions are grouped by the subsystem or pathway that their identifiers have in BiGG, VMH, KEGG or MetaCyc, so a group may be only a fragment of its pathway.

1. rxn04723 (rxn04723_c0ra), EC 1.2.1.-
   3-Methylsalicylaldehyde + H2O + NAD <-> 3-Methylsalicylate + NADH + 2 H+  (c0ra)
   Genes: fig|6666666.1104744.peg.2404

2. 2 naphthylmethanol NAD plus oxidoreductase (rxn04736_c0ra), EC 1.1.1.1
   (2-Naphthyl)methanol + NAD <-> NADH + H+ + 2-Naphthaldehyde  (c0ra)
   Genes: fig|6666666.1104744.peg.3371 or fig|6666666.1104744.peg.3437 or fig|6666666.1104744.peg.3680

3. rxn04737 (rxn04737_c0ra), EC 1.2.1.-
   2-Naphthaldehyde + H2O + NAD <-> 2-Naphthoic acid + NADH + 2 H+  (c0ra)
   Genes: fig|6666666.1104744.peg.2404

4. salicylaldehyde:NAD+ oxidoreductase (rxn02107_c0ra), EC 1.2.1.-, 1.2.1.65
   Salicylaldehyde + H2O + NAD <-> SALC + NADH + 2 H+  (c0ra)
   Genes: fig|6666666.1104744.peg.2404

5. 1 hydroxymethylnaphthalene NAD plus oxidoreductase (rxn04726_c0ra), EC 1.1.1.1
   1-Naphthalenemethanol + NAD <-> NADH + H+ + 1-Naphthaldehyde  (c0ra)
   Genes: fig|6666666.1104744.peg.3680 or fig|6666666.1104744.peg.3371 or fig|6666666.1104744.peg.3437

6. rxn04727 (rxn04727_c0ra), EC 1.2.1.-
   1-Naphthaldehyde + H2O + NAD <-> 1-Naphthoic acid + NADH + 2 H+  (c0ra)
   Genes: fig|6666666.1104744.peg.2404

7. rxn04744 (rxn04744_c0ra), EC 1.2.1.-
   4-Hydroxymethylsalicylaldehyde + H2O + NAD <-> 4-Hydroxymethylsalicylate + NADH + 2 H+  (c0ra)
   Genes: fig|6666666.1104744.peg.2404

8. rxn04723 (rxn04723_c0lr), EC 1.2.1.-
   3-Methylsalicylaldehyde + H2O + NAD <-> 3-Methylsalicylate + NADH + 2 H+  (c0lr)
   Genes: fig|6666666.1104740.peg.1033

9. 2 naphthylmethanol NAD plus oxidoreductase (rxn04736_c0lr), EC 1.1.1.1
   (2-Naphthyl)methanol + NAD <-> NADH + H+ + 2-Naphthaldehyde  (c0lr)
   Genes: fig|6666666.1104740.peg.1532 or fig|6666666.1104740.peg.721 or fig|6666666.1104740.peg.1872

10. rxn04737 (rxn04737_c0lr), EC 1.2.1.-
   2-Naphthaldehyde + H2O + NAD <-> 2-Naphthoic acid + NADH + 2 H+  (c0lr)
   Genes: fig|6666666.1104740.peg.1033

11. salicylaldehyde:NAD+ oxidoreductase (rxn02107_c0lr), EC 1.2.1.-, 1.2.1.65
   Salicylaldehyde + H2O + NAD <-> SALC + NADH + 2 H+  (c0lr)
   Genes: fig|6666666.1104740.peg.1033

12. 1 hydroxymethylnaphthalene NAD plus oxidoreductase (rxn04726_c0lr), EC 1.1.1.1
   1-Naphthalenemethanol + NAD <-> NADH + H+ + 1-Naphthaldehyde  (c0lr)
   Genes: fig|6666666.1104740.peg.721 or fig|6666666.1104740.peg.1872 or fig|6666666.1104740.peg.1532

13. rxn04727 (rxn04727_c0lr), EC 1.2.1.-
   1-Naphthaldehyde + H2O + NAD <-> 1-Naphthoic acid + NADH + 2 H+  (c0lr)
   Genes: fig|6666666.1104740.peg.1033

14. rxn04744 (rxn04744_c0lr), EC 1.2.1.-
   4-Hydroxymethylsalicylaldehyde + H2O + NAD <-> 4-Hydroxymethylsalicylate + NADH + 2 H+  (c0lr)
   Genes: fig|6666666.1104740.peg.1033